filtered-Reactions.tbl (DriesClose/Validation-PaRMMoSaHN): tetracenomycin C biosynthesis
Organism: an organism or community that the file does not name
3 reactions and 1 gene.

reaction | equation | compartment | EC | gene rule | PMID
malonyl-CoA carboxy-lyase (acetyl-CoA-forming) | H+ + Malonyl-CoA -> CO2 + Acetyl-CoA | cytosol | 4.1.1.9 | EABAIN_04200 | -
Methylmalonyl-CoA carboxy-lyase | Methylmalonyl-CoA -> CO2 + Propionyl-CoA | cytosol | 4.1.1.9 | EABAIN_04200 | -
methylmalonyl-CoA carboxy-lyase | H+ + L-methylmalonyl-CoA -> CO2 + Propionyl-CoA | cytosol | 4.1.1.9 | EABAIN_04200 | -